Path2Models BMID000000140296: Glycerolipid metabolism
Organism: Paludibacter propionicigenes (strain DSM 17365 / JCM 13257 / WB4)
6 reactions and 9 genes.
The model assigns no subsystems; reactions are grouped by the KEGG pathway of their KEGG reaction, so a group may be only a fragment of its pathway. Arrows are two-way because the pipeline did not curate directions.

reaction | equation | compartment | EC | gene rule | PMID
Glycerol:NADP+ oxidoreductase | H(+) + D-glyceraldehyde + NADPH <=> NADP(+) + alditol | intracellular | 1.1.1.1, 1.1.1.2, 1.1.1.21, 1.1.1.72 | Palpr_2608 | -
Digalactosyl-diacylglycerol galactohydrolase | 3-[alpha-D-galactosyl-(1->6)-beta-D-galactosyl]-1,2-diacyl-sn-glycerol + H2O <=> D-galactopyranose + 1,2-diacyl-3-beta-D-galactosyl-sn-glycerol | intracellular | 3.2.1.22 | Palpr_1630 or Palpr_1815 | -
acyl-CoA:1-acyl-sn-glycerol-3-phosphate 2-O-acyltransferase | a 1,2-diacylglycerol-3-phosphate + CoA <=> 1-acyl-sn-glycerol 3-phosphate + acyl-CoA | intracellular | 2.3.1.51 | Palpr_0067 or Palpr_0676 | -
acyl-CoA:sn-glycerol-3-phosphate 1-O-acyltransferase | CoA + 1-acyl-sn-glycerol 3-phosphate <=> acyl-CoA + sn-glycerol 3-phosphate(2-) | intracellular | 2.3.1.15 | Palpr_0028 or MetaCyc_GHIQ_29_MONOMER | -
ATP:1,2-diacylglycerol 3-phosphotransferase | H(+) + a 1,2-diacylglycerol-3-phosphate + ADP <=> ATP + 1,2-diacyl-sn-glycerol | intracellular | 2.7.1.107 | Palpr_1899 or MetaCyc_GHIQ_2494_MONOMER | -
1,2-diacyl-sn-glycerol 3-phosphate phosphohydrolase | 1,2-diacyl-sn-glycerol + phosphate <=> a 1,2-diacylglycerol-3-phosphate + H2O | intracellular | 3.1.3.4, 3.1.3.81 | Palpr_1899 | -